Coenzymes and prosthetic groups in an organism or community that the file does not name
Subsystem of P3_A9 (Mvgnu/glyclact), a genome-scale metabolic model of an organism or community that the file does not name. It holds 3 reactions and 4 genes.
The model file names no subsystems; reactions are grouped by the subsystem or pathway that their identifiers have in BiGG, VMH, KEGG or MetaCyc, so a group may be only a fragment of its pathway.

reaction | equation | compartment | EC | gene rule | PMID
4 amino 5 hydroxymethyl 2 methylpyrimidine synthetase | 5-amino-1-(5-phospho-D-ribosyl)imidazole + H2O -> 4-Amino-5-hydroxymethyl-2-methylpyrimidine + Glycolaldehyde + 0.5 O2 + Phosphate | cytosol | - | IEIDKBMP_04924 or IEIDKBMP_05774 | -
Biotin synthase | Dethiobiotin + 2 Sulfur -> Biotin + Hydrogen sulfide | cytosol | 2.8.1.6 | IEIDKBMP_05552 | -
Heme B synthesis reaction | Fe2+ + Protoporphyrin -> 2 H+ + Protoheme | cytosol | 4.99.1.1 | IEIDKBMP_00049 | -